Cardiolipin Biosynthesis CL(i-15:0/18:0/i-18:0/a-25:0) (SMP0240444)

Organism: Homo sapiens
Category: Metabolite Pathway / Metabolic

Summary
Cardiolipin (CL) is an important component of the inner mitochondrial membrane where it constitutes about 20% of the total lipid composition. It is essential for the optimal function of numerous enzymes that are involved in mitochondrial energy metabolism (Wikipedia). Cardiolipin biosynthesis occurs mainly in the mitochondria, but there also exists an alternative synthesis route for CDP-diacylglycerol that takes place in the endoplasmic reticulum. This second route may supplement this pathway. All membrane-localized enzymes are coloured dark green in the image. First, dihydroxyacetone phosphate (or glycerone phosphate) from glycolysis is used by the cytosolic enzyme glycerol-3-phosphate dehydrogenase [NAD(+)] to synthesize sn-glycerol 3-phosphate. Second, the mitochondrial outer membrane enzyme glycerol-3-phosphate acyltransferase esterifies an acyl-group to the sn-1 position of sn-glycerol 3-phosphate to form 1-acyl-sn-glycerol 3-phosphate (lysophosphatidic acid or LPA). Third, the enzyme 1-acyl-sn-glycerol-3-phosphate acyltransferase converts LPA into phosphatidic acid (PA or 1,2-diacyl-sn-glycerol 3-phosphate) by esterifying an acyl-group to the sn-2 position of the glycerol backbone. PA is then transferred to the inner mitochondrial membrane to continue cardiolipin synthesis. Fourth, magnesium-dependent phosphatidate cytidylyltransferase catalyzes the conversion of PA into CDP-diacylglycerol. Fifth, CDP-diacylglycerol--glycerol-3-phosphate 3-phosphatidyltransferase synthesizes phosphatidylglycerophosphate (PGP). Sixth, phosphatidylglycerophosphatase and protein-tyrosine phosphatase dephosphorylates PGP to form phosphatidylglycerol (PG). Last, cardiolipin synthase catalyzes the synthesis of cardiolipin by transferring a phosphatidyl group from a second CDP-diacylglycerol to PG. It requires a divalent metal cation cofactor.

Reactions among these elements
1. Dihydroxyacetone phosphate + NADH => Glycerol 3-phosphate + NAD; enzyme: Glycerol-3-phosphate dehydrogenase [NAD(+)], cytoplasmic (GPD1)
2. Isopentadecanoyl-CoA + Glycerol 3-phosphate => Coenzyme A + LysoPA(i-15:0/0:0); enzyme: Glycerol-3-phosphate acyltransferase

Proteins
Glycerol-3-phosphate dehydrogenase [NAD(+)], cytoplasmic (GPD1, P21695); 1-Acyl-sn-glycerol-3-phosphate acyltransferase epsilon (AGPAT5, Q9NUQ2); Phosphatidate cytidylyltransferase 2 (CDS2, O95674); CDP-diacylglycerol--glycerol-3-phosphate 3-phosphatidyltransferase, mitochondrial (PGS1, Q32NB8); Phosphatidylglycerophosphatase and protein-tyrosine phosphatase 1 (PTPMT1, Q8WUK0); Cardiolipin synthase (CRLS1, Q9UJA2); Glycerol-3-phosphate acyltransferase

Genes in the diagram
GPAM

Metabolites
CDP-DG(i-18:0/a-25:0); Coenzyme A; Cytidine monophosphate; Cytidine triphosphate; Dihydroxyacetone phosphate; Glycerol 3-phosphate; Hydrogen Ion; Isopentadecanoyl-CoA; LysoPA(i-15:0/0:0); NAD; NADH; PA(i-15:0/18:0); PG(16:0/16:0); Phosphate; Pyrophosphate; Stearoyl-CoA; Water

References
PMID 16678169, PMID 21173190, PMID 22409430, PMID 16460752, PMID 24549054, PMID 7772607, PMID 14702039, PMID 17974005